Reactions with no subsystem in Komagataella phaffii GS115 (part 21 of 117)
Subsystem of modelPP_COL (edkerk/pcSecYeastSpecies), a genome-scale metabolic model of Komagataella phaffii GS115. It holds 18080 reactions and 849 genes.

reaction | equation | compartment | EC | gene rule | PMID
PAS chr2-1 0753 DSB M9 cycle accumulation sec acc kar2p complex | 130 ATP + 130 H2O + PAS_chr2-1_0753_DSB_M9_misf2 -> 130 ADP + 130 Phosphate + 130 H+ + PAS_chr2-1_0753_DSB_M9_misfolding_acc | endoplasmic reticulum | - | - | -
PAS_chr2-1_0794_DSB_PDI_II_PDI1_ERV2_Ero1p_complex Formation of folding complex with Kar2ATP and disulfide bond formation | PDI-ox + PAS_chr2-1_0794_Kar2ATPcplx -> PDI + PAS_chr2-1_0794_DSB | endoplasmic reticulum | - | - | -
PAS chr2-1 0794 DSB ERAD misfold sec Kar2p complex | 8 ATP + 8 H2O + PAS_chr2-1_0794_DSB -> 8 ADP + 8 Phosphate + 8 H+ + PAS_chr2-1_0794_DSB_misf | endoplasmic reticulum | - | - | -
PAS chr2-1 0794 DSB ERAD2A sec Pdi1p complex | 2 Reduced glutathione + PAS_chr2-1_0794_DSB_misf -> 2 H+ + Oxidized glutathione + PAS_chr2-1_0794_DSB_misf_G1 | endoplasmic reticulum | - | - | -
PAS_chr2-1_0794_DSB_ER no real function3 | PAS_chr2-1_0794_DSB_misf_G1 -> PAS_chr2-1_0794_DSB_misf_G2 | endoplasmic reticulum | - | - | -
PAS_chr2-1_0794_DSB_ER no real function4 | PAS_chr2-1_0794_DSB_misf_G2 -> PAS_chr2-1_0794_DSB_misf_G3 | endoplasmic reticulum | - | - | -
PAS chr2-1 0794 DSB GPImisfoldII | PAS_chr2-1_0794_DSB_misf_G3 -> PAS_chr2-1_0794_DSB_misf_G4 | endoplasmic reticulum | - | - | -
PAS_chr2-1_0794_DSB_Survaliancecplx formation of misfoled protein_Yos9p_Hrd3p_Hrd1p_Usa1p_Der1p | PAS_chr2-1_0794_DSB_misf_G4 -> PAS_chr2-1_0794_DSB_misf_G5 | endoplasmic reticulum | - | - | -
PAS chr2-1 0794 DSB cycle accumulation sec pdi1p ero1p complex | 10 Oxygen + 20 Reduced glutathione + PAS_chr2-1_0794_DSB_misf -> 10 H2O2 + 10 Oxidized glutathione + PAS_chr2-1_0794_DSB_misf2 | endoplasmic reticulum | - | - | -
PAS chr2-1 0794 DSB cycle accumulation sec acc kar2p complex | 80 ATP + 80 H2O + PAS_chr2-1_0794_DSB_misf2 -> 80 ADP + 80 Phosphate + 80 H+ + PAS_chr2-1_0794_DSB_misfolding_acc | endoplasmic reticulum | - | - | -
PAS_chr2-1_0794_DSB_s_COPII_normal_ERGL1A_sec_Sec12p_Sar1p_Sec23p_Sec24p_Erv29p_Bet1p_Bos1p_complex Pre budding complex forming for soluble proteins | H2O + GTP + PAS_chr2-1_0794_DSB -> Phosphate + H+ + GDP + PAS_chr2-1_0794_DSB_COP_coated | endoplasmic reticulum | - | - | -
PAS_chr2-1_0794_DSB_s_COPII_normal_ERGL1A_sec_Sec12p_Sar1p_Shl23p_Lst1p_Erv29p_Bet1p_Bos1p_complex Pre budding complex forming for soluble proteins | H2O + GTP + PAS_chr2-1_0794_DSB -> Phosphate + H+ + GDP + PAS_chr2-1_0794_DSB_COP_coated | endoplasmic reticulum | - | - | -
PAS_chr2-1_0850_DSB_PDI_II_PDI1_ERV2_Ero1p_complex Formation of folding complex with Kar2ATP and disulfide bond formation | PDI-ox + PAS_chr2-1_0850_Kar2ATPcplx -> PDI + PAS_chr2-1_0850_DSB | endoplasmic reticulum | - | - | -
PAS chr2-1 0850 DSB ERAD misfold sec Kar2p complex | 5 ATP + 5 H2O + PAS_chr2-1_0850_DSB -> 5 ADP + 5 Phosphate + 5 H+ + PAS_chr2-1_0850_DSB_misf | endoplasmic reticulum | - | - | -
PAS chr2-1 0850 DSB ERAD2A sec Pdi1p complex | 2 Reduced glutathione + PAS_chr2-1_0850_DSB_misf -> 2 H+ + Oxidized glutathione + PAS_chr2-1_0850_DSB_misf_G1 | endoplasmic reticulum | - | - | -
PAS_chr2-1_0850_DSB_ER no real function3 | PAS_chr2-1_0850_DSB_misf_G1 -> PAS_chr2-1_0850_DSB_misf_G2 | endoplasmic reticulum | - | - | -
PAS_chr2-1_0850_DSB_ER no real function4 | PAS_chr2-1_0850_DSB_misf_G2 -> PAS_chr2-1_0850_DSB_misf_G3 | endoplasmic reticulum | - | - | -
PAS chr2-1 0850 DSB GPImisfoldII | PAS_chr2-1_0850_DSB_misf_G3 -> PAS_chr2-1_0850_DSB_misf_G4 | endoplasmic reticulum | - | - | -
PAS_chr2-1_0850_DSB_Survaliancecplx formation of misfoled protein_Yos9p_Hrd3p_Hrd1p_Usa1p_Der1p | PAS_chr2-1_0850_DSB_misf_G4 -> PAS_chr2-1_0850_DSB_misf_G5 | endoplasmic reticulum | - | - | -
PAS chr2-1 0850 DSB cycle accumulation sec pdi1p ero1p complex | 10 Oxygen + 20 Reduced glutathione + PAS_chr2-1_0850_DSB_misf -> 10 H2O2 + 10 Oxidized glutathione + PAS_chr2-1_0850_DSB_misf2 | endoplasmic reticulum | - | - | -
PAS chr2-1 0850 DSB cycle accumulation sec acc kar2p complex | 50 ATP + 50 H2O + PAS_chr2-1_0850_DSB_misf2 -> 50 ADP + 50 Phosphate + 50 H+ + PAS_chr2-1_0850_DSB_misfolding_acc | endoplasmic reticulum | - | - | -
PAS_chr2-1_0850_DSB_s_COPII_normal_ERGL1A_sec_Sec12p_Sar1p_Sec23p_Sec24p_Erv29p_Bet1p_Bos1p_complex Pre budding complex forming for soluble proteins | H2O + GTP + PAS_chr2-1_0850_DSB -> Phosphate + H+ + GDP + PAS_chr2-1_0850_DSB_COP_coated | endoplasmic reticulum | - | - | -
PAS_chr2-1_0850_DSB_s_COPII_normal_ERGL1A_sec_Sec12p_Sar1p_Shl23p_Lst1p_Erv29p_Bet1p_Bos1p_complex Pre budding complex forming for soluble proteins | H2O + GTP + PAS_chr2-1_0850_DSB -> Phosphate + H+ + GDP + PAS_chr2-1_0850_DSB_COP_coated | endoplasmic reticulum | - | - | -
PAS_chr2-2_0048_DSB_PDI_II_PDI1_ERV2_Ero1p_complex Formation of folding complex with Kar2ATP and disulfide bond formation | PDI-ox + PAS_chr2-2_0048_Kar2ATPcplx -> PDI + PAS_chr2-2_0048_DSB | endoplasmic reticulum | - | - | -
PAS_chr2-2_0048_DSB_OG_EROG_Pmt2p_Pmt5p_Pmt1p_Pmt6p_Pmt4p_complex ER O-glycosylation | Dolichyl phosphate D-mannose + PAS_chr2-2_0048_DSB -> Dolichyl phosphate + PAS_chr2-2_0048_DSB_OG_M1 | endoplasmic reticulum | - | - | -
PAS chr2-2 0048 DSB OG M1 ERAD misfold sec Kar2p complex | 12 ATP + 12 H2O + PAS_chr2-2_0048_DSB_OG_M1 -> 12 ADP + 12 Phosphate + 12 H+ + PAS_chr2-2_0048_DSB_OG_M1_misf | endoplasmic reticulum | - | - | -
PAS chr2-2 0048 DSB OG M1 ERAD2A sec Pdi1p complex | 2 Reduced glutathione + PAS_chr2-2_0048_DSB_OG_M1_misf -> 2 H+ + Oxidized glutathione + PAS_chr2-2_0048_DSB_OG_M1_misf_G1 | endoplasmic reticulum | - | - | -
PAS_chr2-2_0048_DSB_OG_M1_ER no real function3 | PAS_chr2-2_0048_DSB_OG_M1_misf_G1 -> PAS_chr2-2_0048_DSB_OG_M1_misf_G2 | endoplasmic reticulum | - | - | -
PAS_chr2-2_0048_DSB_OG_M1_ER no real function4 | PAS_chr2-2_0048_DSB_OG_M1_misf_G2 -> PAS_chr2-2_0048_DSB_OG_M1_misf_G3 | endoplasmic reticulum | - | - | -
PAS chr2-2 0048 DSB OG M1 GPImisfoldII | PAS_chr2-2_0048_DSB_OG_M1_misf_G3 -> PAS_chr2-2_0048_DSB_OG_M1_misf_G4 | endoplasmic reticulum | - | - | -
PAS_chr2-2_0048_DSB_OG_M1_Survaliancecplx formation of misfoled protein_Yos9p_Hrd3p_Hrd1p_Usa1p_Der1p | PAS_chr2-2_0048_DSB_OG_M1_misf_G4 -> PAS_chr2-2_0048_DSB_OG_M1_misf_G5 | endoplasmic reticulum | - | - | -
PAS chr2-2 0048 DSB OG M1 cycle accumulation sec pdi1p ero1p complex | 10 Oxygen + 20 Reduced glutathione + PAS_chr2-2_0048_DSB_OG_M1_misf -> 10 H2O2 + 10 Oxidized glutathione + PAS_chr2-2_0048_DSB_OG_M1_misf2 | endoplasmic reticulum | - | - | -
PAS chr2-2 0048 DSB OG M1 cycle accumulation sec acc kar2p complex | 120 ATP + 120 H2O + PAS_chr2-2_0048_DSB_OG_M1_misf2 -> 120 ADP + 120 Phosphate + 120 H+ + PAS_chr2-2_0048_DSB_OG_M1_misfolding_acc | endoplasmic reticulum | - | - | -
PAS_chr2-2_0048_DSB_OG_M1_s_COPII_normal_ERGL1A_sec_Sec12p_Sar1p_Sec23p_Sec24p_Erv29p_Bet1p_Bos1p_complex Pre budding complex forming for soluble proteins | H2O + GTP + PAS_chr2-2_0048_DSB_OG_M1 -> Phosphate + H+ + GDP + PAS_chr2-2_0048_DSB_OG_M1_COP_coated | endoplasmic reticulum | - | - | -
PAS_chr2-2_0048_DSB_OG_M1_s_COPII_normal_ERGL1A_sec_Sec12p_Sar1p_Shl23p_Lst1p_Erv29p_Bet1p_Bos1p_complex Pre budding complex forming for soluble proteins | H2O + GTP + PAS_chr2-2_0048_DSB_OG_M1 -> Phosphate + H+ + GDP + PAS_chr2-2_0048_DSB_OG_M1_COP_coated | endoplasmic reticulum | - | - | -
PAS_chr3_0428_DSB_PDI_II_PDI1_ERV2_Ero1p_complex Formation of folding complex with Kar2ATP and disulfide bond formation | 2 PDI-ox + PAS_chr3_0428_Kar2ATPcplx -> 2 PDI + PAS_chr3_0428_DSB | endoplasmic reticulum | - | - | -
PAS chr3 0428 DSB ERAD misfold sec Kar2p complex | 2 ATP + 2 H2O + PAS_chr3_0428_DSB -> 2 ADP + 2 Phosphate + 2 H+ + PAS_chr3_0428_DSB_misf | endoplasmic reticulum | - | - | -
PAS chr3 0428 DSB ERAD2A sec Pdi1p complex | 4 Reduced glutathione + PAS_chr3_0428_DSB_misf -> 4 H+ + 2 Oxidized glutathione + PAS_chr3_0428_DSB_misf_G1 | endoplasmic reticulum | - | - | -
PAS_chr3_0428_DSB_ER no real function3 | PAS_chr3_0428_DSB_misf_G1 -> PAS_chr3_0428_DSB_misf_G2 | endoplasmic reticulum | - | - | -
PAS_chr3_0428_DSB_ER no real function4 | PAS_chr3_0428_DSB_misf_G2 -> PAS_chr3_0428_DSB_misf_G3 | endoplasmic reticulum | - | - | -
PAS chr3 0428 DSB GPImisfoldII | PAS_chr3_0428_DSB_misf_G3 -> PAS_chr3_0428_DSB_misf_G4 | endoplasmic reticulum | - | - | -
PAS_chr3_0428_DSB_Survaliancecplx formation of misfoled protein_Yos9p_Hrd3p_Hrd1p_Usa1p_Der1p | PAS_chr3_0428_DSB_misf_G4 -> PAS_chr3_0428_DSB_misf_G5 | endoplasmic reticulum | - | - | -
PAS chr3 0428 DSB cycle accumulation sec pdi1p ero1p complex | 20 Oxygen + 40 Reduced glutathione + PAS_chr3_0428_DSB_misf -> 20 H2O2 + 20 Oxidized glutathione + PAS_chr3_0428_DSB_misf2 | endoplasmic reticulum | - | - | -
PAS chr3 0428 DSB cycle accumulation sec acc kar2p complex | 20 ATP + 20 H2O + PAS_chr3_0428_DSB_misf2 -> 20 ADP + 20 Phosphate + 20 H+ + PAS_chr3_0428_DSB_misfolding_acc | endoplasmic reticulum | - | - | -
PAS_chr3_0428_DSB_s_COPII_normal_ERGL1A_sec_Sec12p_Sar1p_Sec23p_Sec24p_Erv29p_Bet1p_Bos1p_complex Pre budding complex forming for soluble proteins | H2O + GTP + PAS_chr3_0428_DSB -> Phosphate + H+ + GDP + PAS_chr3_0428_DSB_COP_coated | endoplasmic reticulum | - | - | -
PAS_chr3_0428_DSB_s_COPII_normal_ERGL1A_sec_Sec12p_Sar1p_Shl23p_Lst1p_Erv29p_Bet1p_Bos1p_complex Pre budding complex forming for soluble proteins | H2O + GTP + PAS_chr3_0428_DSB -> Phosphate + H+ + GDP + PAS_chr3_0428_DSB_COP_coated | endoplasmic reticulum | - | - | -
PAS_chr3_0745_DSB_PDI_II_PDI1_ERV2_Ero1p_complex Formation of folding complex with Kar2ATP and disulfide bond formation | 2 PDI-ox + PAS_chr3_0745_Kar2ATPcplx -> 2 PDI + PAS_chr3_0745_DSB | endoplasmic reticulum | - | - | -
PAS chr3 0745 DSB ERAD misfold sec Kar2p complex | 2 ATP + 2 H2O + PAS_chr3_0745_DSB -> 2 ADP + 2 Phosphate + 2 H+ + PAS_chr3_0745_DSB_misf | endoplasmic reticulum | - | - | -
PAS chr3 0745 DSB ERAD2A sec Pdi1p complex | 4 Reduced glutathione + PAS_chr3_0745_DSB_misf -> 4 H+ + 2 Oxidized glutathione + PAS_chr3_0745_DSB_misf_G1 | endoplasmic reticulum | - | - | -
PAS_chr3_0745_DSB_ER no real function3 | PAS_chr3_0745_DSB_misf_G1 -> PAS_chr3_0745_DSB_misf_G2 | endoplasmic reticulum | - | - | -
PAS_chr3_0745_DSB_ER no real function4 | PAS_chr3_0745_DSB_misf_G2 -> PAS_chr3_0745_DSB_misf_G3 | endoplasmic reticulum | - | - | -
PAS chr3 0745 DSB GPImisfoldII | PAS_chr3_0745_DSB_misf_G3 -> PAS_chr3_0745_DSB_misf_G4 | endoplasmic reticulum | - | - | -
PAS_chr3_0745_DSB_Survaliancecplx formation of misfoled protein_Yos9p_Hrd3p_Hrd1p_Usa1p_Der1p | PAS_chr3_0745_DSB_misf_G4 -> PAS_chr3_0745_DSB_misf_G5 | endoplasmic reticulum | - | - | -
PAS chr3 0745 DSB cycle accumulation sec pdi1p ero1p complex | 20 Oxygen + 40 Reduced glutathione + PAS_chr3_0745_DSB_misf -> 20 H2O2 + 20 Oxidized glutathione + PAS_chr3_0745_DSB_misf2 | endoplasmic reticulum | - | - | -
PAS chr3 0745 DSB cycle accumulation sec acc kar2p complex | 20 ATP + 20 H2O + PAS_chr3_0745_DSB_misf2 -> 20 ADP + 20 Phosphate + 20 H+ + PAS_chr3_0745_DSB_misfolding_acc | endoplasmic reticulum | - | - | -
PAS_chr3_0745_DSB_s_COPII_normal_ERGL1A_sec_Sec12p_Sar1p_Sec23p_Sec24p_Erv29p_Bet1p_Bos1p_complex Pre budding complex forming for soluble proteins | H2O + GTP + PAS_chr3_0745_DSB -> Phosphate + H+ + GDP + PAS_chr3_0745_DSB_COP_coated | endoplasmic reticulum | - | - | -
PAS_chr3_0745_DSB_s_COPII_normal_ERGL1A_sec_Sec12p_Sar1p_Shl23p_Lst1p_Erv29p_Bet1p_Bos1p_complex Pre budding complex forming for soluble proteins | H2O + GTP + PAS_chr3_0745_DSB -> Phosphate + H+ + GDP + PAS_chr3_0745_DSB_COP_coated | endoplasmic reticulum | - | - | -
PAS_chr3_1011_DSB_PDI_II_PDI1_ERV2_Ero1p_complex Formation of folding complex with Kar2ATP and disulfide bond formation | PDI-ox + PAS_chr3_1011_Kar2ATPcplx -> PDI + PAS_chr3_1011_DSB | endoplasmic reticulum | - | - | -
PAS chr3 1011 DSB ERAD misfold sec Kar2p complex | 12 ATP + 12 H2O + PAS_chr3_1011_DSB -> 12 ADP + 12 Phosphate + 12 H+ + PAS_chr3_1011_DSB_misf | endoplasmic reticulum | - | - | -
PAS chr3 1011 DSB ERAD2A sec Pdi1p complex | 2 Reduced glutathione + PAS_chr3_1011_DSB_misf -> 2 H+ + Oxidized glutathione + PAS_chr3_1011_DSB_misf_G1 | endoplasmic reticulum | - | - | -
PAS_chr3_1011_DSB_ER no real function3 | PAS_chr3_1011_DSB_misf_G1 -> PAS_chr3_1011_DSB_misf_G2 | endoplasmic reticulum | - | - | -
PAS_chr3_1011_DSB_ER no real function4 | PAS_chr3_1011_DSB_misf_G2 -> PAS_chr3_1011_DSB_misf_G3 | endoplasmic reticulum | - | - | -
PAS chr3 1011 DSB GPImisfoldII | PAS_chr3_1011_DSB_misf_G3 -> PAS_chr3_1011_DSB_misf_G4 | endoplasmic reticulum | - | - | -
PAS_chr3_1011_DSB_Survaliancecplx formation of misfoled protein_Yos9p_Hrd3p_Hrd1p_Usa1p_Der1p | PAS_chr3_1011_DSB_misf_G4 -> PAS_chr3_1011_DSB_misf_G5 | endoplasmic reticulum | - | - | -
PAS chr3 1011 DSB cycle accumulation sec pdi1p ero1p complex | 10 Oxygen + 20 Reduced glutathione + PAS_chr3_1011_DSB_misf -> 10 H2O2 + 10 Oxidized glutathione + PAS_chr3_1011_DSB_misf2 | endoplasmic reticulum | - | - | -
PAS chr3 1011 DSB cycle accumulation sec acc kar2p complex | 120 ATP + 120 H2O + PAS_chr3_1011_DSB_misf2 -> 120 ADP + 120 Phosphate + 120 H+ + PAS_chr3_1011_DSB_misfolding_acc | endoplasmic reticulum | - | - | -
PAS_chr3_1011_DSB_s_COPII_normal_ERGL1A_sec_Sec12p_Sar1p_Sec23p_Sec24p_Erv29p_Bet1p_Bos1p_complex Pre budding complex forming for soluble proteins | H2O + GTP + PAS_chr3_1011_DSB -> Phosphate + H+ + GDP + PAS_chr3_1011_DSB_COP_coated | endoplasmic reticulum | - | - | -
PAS_chr3_1011_DSB_s_COPII_normal_ERGL1A_sec_Sec12p_Sar1p_Shl23p_Lst1p_Erv29p_Bet1p_Bos1p_complex Pre budding complex forming for soluble proteins | H2O + GTP + PAS_chr3_1011_DSB -> Phosphate + H+ + GDP + PAS_chr3_1011_DSB_COP_coated | endoplasmic reticulum | - | - | -
PAS_chr4_0284_DSB_PDI_II_PDI1_ERV2_Ero1p_complex Formation of folding complex with Kar2ATP and disulfide bond formation | PDI-ox + PAS_chr4_0284_Kar2ATPcplx -> PDI + PAS_chr4_0284_DSB | endoplasmic reticulum | - | - | -
PAS chr4 0284 DSB ERAD misfold sec Kar2p complex | 3 ATP + 3 H2O + PAS_chr4_0284_DSB -> 3 ADP + 3 Phosphate + 3 H+ + PAS_chr4_0284_DSB_misf | endoplasmic reticulum | - | - | -
PAS chr4 0284 DSB ERAD2A sec Pdi1p complex | 2 Reduced glutathione + PAS_chr4_0284_DSB_misf -> 2 H+ + Oxidized glutathione + PAS_chr4_0284_DSB_misf_G1 | endoplasmic reticulum | - | - | -
PAS_chr4_0284_DSB_ER no real function3 | PAS_chr4_0284_DSB_misf_G1 -> PAS_chr4_0284_DSB_misf_G2 | endoplasmic reticulum | - | - | -
PAS_chr4_0284_DSB_ER no real function4 | PAS_chr4_0284_DSB_misf_G2 -> PAS_chr4_0284_DSB_misf_G3 | endoplasmic reticulum | - | - | -
PAS chr4 0284 DSB GPImisfoldII | PAS_chr4_0284_DSB_misf_G3 -> PAS_chr4_0284_DSB_misf_G4 | endoplasmic reticulum | - | - | -
PAS_chr4_0284_DSB_Survaliancecplx formation of misfoled protein_Yos9p_Hrd3p_Hrd1p_Usa1p_Der1p | PAS_chr4_0284_DSB_misf_G4 -> PAS_chr4_0284_DSB_misf_G5 | endoplasmic reticulum | - | - | -
PAS chr4 0284 DSB cycle accumulation sec pdi1p ero1p complex | 10 Oxygen + 20 Reduced glutathione + PAS_chr4_0284_DSB_misf -> 10 H2O2 + 10 Oxidized glutathione + PAS_chr4_0284_DSB_misf2 | endoplasmic reticulum | - | - | -
PAS chr4 0284 DSB cycle accumulation sec acc kar2p complex | 30 ATP + 30 H2O + PAS_chr4_0284_DSB_misf2 -> 30 ADP + 30 Phosphate + 30 H+ + PAS_chr4_0284_DSB_misfolding_acc | endoplasmic reticulum | - | - | -
PAS_chr4_0284_DSB_s_COPII_normal_ERGL1A_sec_Sec12p_Sar1p_Sec23p_Sec24p_Erv29p_Bet1p_Bos1p_complex Pre budding complex forming for soluble proteins | H2O + GTP + PAS_chr4_0284_DSB -> Phosphate + H+ + GDP + PAS_chr4_0284_DSB_COP_coated | endoplasmic reticulum | - | - | -
PAS_chr4_0284_DSB_s_COPII_normal_ERGL1A_sec_Sec12p_Sar1p_Shl23p_Lst1p_Erv29p_Bet1p_Bos1p_complex Pre budding complex forming for soluble proteins | H2O + GTP + PAS_chr4_0284_DSB -> Phosphate + H+ + GDP + PAS_chr4_0284_DSB_COP_coated | endoplasmic reticulum | - | - | -
PAS_chr4_0355_DSB_PDI_II_PDI1_ERV2_Ero1p_complex Formation of folding complex with Kar2ATP and disulfide bond formation | 4 PDI-ox + PAS_chr4_0355_Kar2ATPcplx -> 4 PDI + PAS_chr4_0355_DSB | endoplasmic reticulum | - | - | -
PAS chr4 0355 DSB ERAD misfold sec Kar2p complex | 5 ATP + 5 H2O + PAS_chr4_0355_DSB -> 5 ADP + 5 Phosphate + 5 H+ + PAS_chr4_0355_DSB_misf | endoplasmic reticulum | - | - | -
PAS chr4 0355 DSB ERAD2A sec Pdi1p complex | 8 Reduced glutathione + PAS_chr4_0355_DSB_misf -> 8 H+ + 4 Oxidized glutathione + PAS_chr4_0355_DSB_misf_G1 | endoplasmic reticulum | - | - | -
PAS_chr4_0355_DSB_ER no real function3 | PAS_chr4_0355_DSB_misf_G1 -> PAS_chr4_0355_DSB_misf_G2 | endoplasmic reticulum | - | - | -
PAS_chr4_0355_DSB_ER no real function4 | PAS_chr4_0355_DSB_misf_G2 -> PAS_chr4_0355_DSB_misf_G3 | endoplasmic reticulum | - | - | -
PAS chr4 0355 DSB GPImisfoldII | PAS_chr4_0355_DSB_misf_G3 -> PAS_chr4_0355_DSB_misf_G4 | endoplasmic reticulum | - | - | -
PAS_chr4_0355_DSB_Survaliancecplx formation of misfoled protein_Yos9p_Hrd3p_Hrd1p_Usa1p_Der1p | PAS_chr4_0355_DSB_misf_G4 -> PAS_chr4_0355_DSB_misf_G5 | endoplasmic reticulum | - | - | -
PAS chr4 0355 DSB cycle accumulation sec pdi1p ero1p complex | 40 Oxygen + 80 Reduced glutathione + PAS_chr4_0355_DSB_misf -> 40 H2O2 + 40 Oxidized glutathione + PAS_chr4_0355_DSB_misf2 | endoplasmic reticulum | - | - | -
PAS chr4 0355 DSB cycle accumulation sec acc kar2p complex | 50 ATP + 50 H2O + PAS_chr4_0355_DSB_misf2 -> 50 ADP + 50 Phosphate + 50 H+ + PAS_chr4_0355_DSB_misfolding_acc | endoplasmic reticulum | - | - | -
PAS_chr4_0355_DSB_s_COPII_normal_ERGL1A_sec_Sec12p_Sar1p_Sec23p_Sec24p_Erv29p_Bet1p_Bos1p_complex Pre budding complex forming for soluble proteins | H2O + GTP + PAS_chr4_0355_DSB -> Phosphate + H+ + GDP + PAS_chr4_0355_DSB_COP_coated | endoplasmic reticulum | - | - | -
PAS_chr4_0355_DSB_s_COPII_normal_ERGL1A_sec_Sec12p_Sar1p_Shl23p_Lst1p_Erv29p_Bet1p_Bos1p_complex Pre budding complex forming for soluble proteins | H2O + GTP + PAS_chr4_0355_DSB -> Phosphate + H+ + GDP + PAS_chr4_0355_DSB_COP_coated | endoplasmic reticulum | - | - | -
PAS_chr4_0422_DSB_PDI_II_PDI1_ERV2_Ero1p_complex Formation of folding complex with Kar2ATP and disulfide bond formation | 2 PDI-ox + PAS_chr4_0422_Kar2ATPcplx -> 2 PDI + PAS_chr4_0422_DSB | endoplasmic reticulum | - | - | -
PAS_chr4_0422_DSB_ERNG_NG_OSTC_complex ER N-glycosylation | (Glc)3(GlcNAc)2(Man)9(PP-Dol)1 + PAS_chr4_0422_DSB -> Dolichyl phosphate + PAS_chr4_0422_DSB_G3M9 | endoplasmic reticulum | - | - | -
PAS_chr4_0422_DSB_ERNG_FLI_NG_Cwh41p_complex ER Glycan trimming I | H2O + PAS_chr4_0422_DSB_G3M9 -> D-Glucose + PAS_chr4_0422_DSB_G2M9 | endoplasmic reticulum | - | - | -
PAS_chr4_0422_DSB_ERNG_FLII_NG_Rot2p_complex ER Glycan trimming II | H2O + PAS_chr4_0422_DSB_G2M9 -> D-Glucose + PAS_chr4_0422_DSB_G1M9 | endoplasmic reticulum | - | - | -
PAS_chr4_0422_DSB_ERNG_FLIII_NG_Rot2p_complex ER Glycan trimming III | H2O + PAS_chr4_0422_DSB_G1M9 -> D-Glucose + PAS_chr4_0422_DSB_M9 | endoplasmic reticulum | - | - | -
PAS_chr4_0422_DSB_ERNG_FLIV_NG_Mns1p_complex ER demanosylation I | H2O + PAS_chr4_0422_DSB_M9 -> D-Mannose + PAS_chr4_0422_DSB_M8 | endoplasmic reticulum | - | - | -
PAS_chr4_0422_DSB_M8_s_COPII_normal_ERGL1A_sec_Sec12p_Sar1p_Sec23p_Sec24p_Erv29p_Bet1p_Bos1p_complex Pre budding complex forming for soluble proteins | H2O + GTP + PAS_chr4_0422_DSB_M8 -> Phosphate + H+ + GDP + PAS_chr4_0422_DSB_M8_COP_coated | endoplasmic reticulum | - | - | -
PAS_chr4_0422_DSB_M8_s_COPII_normal_ERGL1A_sec_Sec12p_Sar1p_Shl23p_Lst1p_Erv29p_Bet1p_Bos1p_complex Pre budding complex forming for soluble proteins | H2O + GTP + PAS_chr4_0422_DSB_M8 -> Phosphate + H+ + GDP + PAS_chr4_0422_DSB_M8_COP_coated | endoplasmic reticulum | - | - | -
PAS chr4 0422 DSB M9 ERAD misfold sec Kar2p complex | 2 ATP + 2 H2O + PAS_chr4_0422_DSB_M9 -> 2 ADP + 2 Phosphate + 2 H+ + PAS_chr4_0422_DSB_M9_misf | endoplasmic reticulum | - | - | -
PAS chr4 0422 DSB M9 ERAD2A sec Pdi1p complex | 4 Reduced glutathione + PAS_chr4_0422_DSB_M9_misf -> 4 H+ + 2 Oxidized glutathione + PAS_chr4_0422_DSB_M9_misf_G1 | endoplasmic reticulum | - | - | -
PAS_chr4_0422_DSB_M9_ER demanosylation_s_ERAD3A_sec_Mns1p_complex | H2O + PAS_chr4_0422_DSB_M9_misf_G1 -> D-Mannose + PAS_chr4_0422_DSB_M9_misf_G2 | endoplasmic reticulum | - | - | -
PAS_chr4_0422_DSB_M9_ERNG_FL_NG_Htm1p_Pdi1P complex ER demanosylation | H2O + PAS_chr4_0422_DSB_M9_misf_G2 -> D-Mannose + PAS_chr4_0422_DSB_M9_misf_G3 | endoplasmic reticulum | - | - | -
PAS chr4 0422 DSB M9 GPImisfoldII | PAS_chr4_0422_DSB_M9_misf_G3 -> PAS_chr4_0422_DSB_M9_misf_G4 | endoplasmic reticulum | - | - | -
PAS_chr4_0422_DSB_M9_Survaliancecplx formation of misfoled protein_Yos9p_Hrd3p_Hrd1p_Usa1p_Der1p | PAS_chr4_0422_DSB_M9_misf_G4 -> PAS_chr4_0422_DSB_M9_misf_G5 | endoplasmic reticulum | - | - | -
PAS chr4 0422 DSB M9 cycle accumulation sec pdi1p ero1p complex | 20 Oxygen + 40 Reduced glutathione + PAS_chr4_0422_DSB_M9_misf -> 20 H2O2 + 20 Oxidized glutathione + PAS_chr4_0422_DSB_M9_misf2 | endoplasmic reticulum | - | - | -
PAS chr4 0422 DSB M9 cycle accumulation sec acc kar2p complex | 20 ATP + 20 H2O + PAS_chr4_0422_DSB_M9_misf2 -> 20 ADP + 20 Phosphate + 20 H+ + PAS_chr4_0422_DSB_M9_misfolding_acc | endoplasmic reticulum | - | - | -
PAS_chr1-1_0011_DSB_PDI_II_PDI1_ERV2_Ero1p_complex Formation of folding complex with Kar2ATP and disulfide bond formation | 2 PDI-ox + PAS_chr1-1_0011_Kar2ATPcplx -> 2 PDI + PAS_chr1-1_0011_DSB | endoplasmic reticulum | - | - | -
PAS chr1-1 0011 DSB ERAD misfold sec Kar2p complex | 13 ATP + 13 H2O + PAS_chr1-1_0011_DSB -> 13 ADP + 13 Phosphate + 13 H+ + PAS_chr1-1_0011_DSB_misf | endoplasmic reticulum | - | - | -
PAS chr1-1 0011 DSB ERAD2A sec Pdi1p complex | 4 Reduced glutathione + PAS_chr1-1_0011_DSB_misf -> 4 H+ + 2 Oxidized glutathione + PAS_chr1-1_0011_DSB_misf_G1 | endoplasmic reticulum | - | - | -
PAS_chr1-1_0011_DSB_ER no real function3 | PAS_chr1-1_0011_DSB_misf_G1 -> PAS_chr1-1_0011_DSB_misf_G2 | endoplasmic reticulum | - | - | -
PAS_chr1-1_0011_DSB_ER no real function4 | PAS_chr1-1_0011_DSB_misf_G2 -> PAS_chr1-1_0011_DSB_misf_G3 | endoplasmic reticulum | - | - | -
PAS chr1-1 0011 DSB GPImisfoldII | PAS_chr1-1_0011_DSB_misf_G3 -> PAS_chr1-1_0011_DSB_misf_G4 | endoplasmic reticulum | - | - | -
PAS_chr1-1_0011_DSB_Survaliancecplx formation of misfoled protein_Yos9p_Hrd3p_Hrd1p_Usa1p_Der1p | PAS_chr1-1_0011_DSB_misf_G4 -> PAS_chr1-1_0011_DSB_misf_G5 | endoplasmic reticulum | - | - | -
PAS chr1-1 0011 DSB cycle accumulation sec pdi1p ero1p complex | 20 Oxygen + 40 Reduced glutathione + PAS_chr1-1_0011_DSB_misf -> 20 H2O2 + 20 Oxidized glutathione + PAS_chr1-1_0011_DSB_misf2 | endoplasmic reticulum | - | - | -
PAS chr1-1 0011 DSB cycle accumulation sec acc kar2p complex | 130 ATP + 130 H2O + PAS_chr1-1_0011_DSB_misf2 -> 130 ADP + 130 Phosphate + 130 H+ + PAS_chr1-1_0011_DSB_misfolding_acc | endoplasmic reticulum | - | - | -
PAS_chr1-1_0011_DSB_s_COPII_normal_ERGL1A_sec_Sec12p_Sar1p_Sec23p_Sec24p_Erv29p_Bet1p_Bos1p_complex Pre budding complex forming for soluble proteins | H2O + GTP + PAS_chr1-1_0011_DSB -> Phosphate + H+ + GDP + PAS_chr1-1_0011_DSB_COP_coated | endoplasmic reticulum | - | - | -
PAS_chr1-1_0011_DSB_s_COPII_normal_ERGL1A_sec_Sec12p_Sar1p_Shl23p_Lst1p_Erv29p_Bet1p_Bos1p_complex Pre budding complex forming for soluble proteins | H2O + GTP + PAS_chr1-1_0011_DSB -> Phosphate + H+ + GDP + PAS_chr1-1_0011_DSB_COP_coated | endoplasmic reticulum | - | - | -
PAS_chr3_0338_DSB_PDI_II_PDI1_ERV2_Ero1p_complex Formation of folding complex with Kar2ATP and disulfide bond formation | 2 PDI-ox + PAS_chr3_0338_Kar2ATPcplx -> 2 PDI + PAS_chr3_0338_DSB | endoplasmic reticulum | - | - | -
PAS_chr3_0338_DSB_ERNG_NG_OSTC_complex ER N-glycosylation | (Glc)3(GlcNAc)2(Man)9(PP-Dol)1 + PAS_chr3_0338_DSB -> Dolichyl phosphate + PAS_chr3_0338_DSB_G3M9 | endoplasmic reticulum | - | - | -
PAS_chr3_0338_DSB_ERNG_FLI_NG_Cwh41p_complex ER Glycan trimming I | H2O + PAS_chr3_0338_DSB_G3M9 -> D-Glucose + PAS_chr3_0338_DSB_G2M9 | endoplasmic reticulum | - | - | -
PAS_chr3_0338_DSB_ERNG_FLII_NG_Rot2p_complex ER Glycan trimming II | H2O + PAS_chr3_0338_DSB_G2M9 -> D-Glucose + PAS_chr3_0338_DSB_G1M9 | endoplasmic reticulum | - | - | -
PAS_chr3_0338_DSB_ERNG_FLIII_NG_Rot2p_complex ER Glycan trimming III | H2O + PAS_chr3_0338_DSB_G1M9 -> D-Glucose + PAS_chr3_0338_DSB_M9 | endoplasmic reticulum | - | - | -
PAS_chr3_0338_DSB_ERNG_FLIV_NG_Mns1p_complex ER demanosylation I | H2O + PAS_chr3_0338_DSB_M9 -> D-Mannose + PAS_chr3_0338_DSB_M8 | endoplasmic reticulum | - | - | -
PAS_chr3_0338_DSB_M8_COPII_TransM_ERGL1B_sec_Sec12p_Sar1p_Sec23p_Sec24p_Bet1p_Bos1p_complex Pre budding complex forming for soluble proteins | H2O + GTP + PAS_chr3_0338_DSB_M8 -> Phosphate + H+ + GDP + PAS_chr3_0338_DSB_M8_COP_coated | endoplasmic reticulum | - | - | -
PAS_chr3_0338_DSB_M8_COPII_TransM_ERGL1B_sec_Sec12p_Sar1p_Shl23p_Lst1p_Bet1p_Bos1p_complex Pre budding complex forming for soluble proteins | H2O + GTP + PAS_chr3_0338_DSB_M8 -> Phosphate + H+ + GDP + PAS_chr3_0338_DSB_M8_COP_coated | endoplasmic reticulum | - | - | -
PAS chr3 0338 DSB M9 ERAD misfold sec Kar2p complex | 5 ATP + 5 H2O + PAS_chr3_0338_DSB_M9 -> 5 ADP + 5 Phosphate + 5 H+ + PAS_chr3_0338_DSB_M9_misf | endoplasmic reticulum | - | - | -
PAS chr3 0338 DSB M9 ERAD2A sec Pdi1p complex | 4 Reduced glutathione + PAS_chr3_0338_DSB_M9_misf -> 4 H+ + 2 Oxidized glutathione + PAS_chr3_0338_DSB_M9_misf_G1 | endoplasmic reticulum | - | - | -
PAS_chr3_0338_DSB_M9_ER demanosylation_s_ERAD3A_sec_Mns1p_complex | H2O + PAS_chr3_0338_DSB_M9_misf_G1 -> D-Mannose + PAS_chr3_0338_DSB_M9_misf_G2 | endoplasmic reticulum | - | - | -
PAS_chr3_0338_DSB_M9_ERNG_FL_NG_Htm1p_Pdi1P complex ER demanosylation | H2O + PAS_chr3_0338_DSB_M9_misf_G2 -> D-Mannose + PAS_chr3_0338_DSB_M9_misf_G3 | endoplasmic reticulum | - | - | -
PAS chr3 0338 DSB M9 GPImisfoldII | PAS_chr3_0338_DSB_M9_misf_G3 -> PAS_chr3_0338_DSB_M9_misf_G4 | endoplasmic reticulum | - | - | -
PAS chr3 0338 DSB M9 sec Ubc6p Ubc7p Hrd1p Hrd3p Der1p complex | PAS_chr3_0338_DSB_M9_misf_G4 -> PAS_chr3_0338_DSB_M9_misf_G5 | endoplasmic reticulum | - | - | -
PAS chr3 0338 DSB M9 ERADM2 sec Ubc6p Ubc7p Doa10p complex | PAS_chr3_0338_DSB_M9_misf_G4 -> PAS_chr3_0338_DSB_M9_misf_G5 | endoplasmic reticulum | - | - | -
PAS chr3 0338 DSB M9 cycle accumulation sec pdi1p ero1p complex | 20 Oxygen + 40 Reduced glutathione + PAS_chr3_0338_DSB_M9_misf -> 20 H2O2 + 20 Oxidized glutathione + PAS_chr3_0338_DSB_M9_misf2 | endoplasmic reticulum | - | - | -
PAS chr3 0338 DSB M9 cycle accumulation sec acc kar2p complex | 50 ATP + 50 H2O + PAS_chr3_0338_DSB_M9_misf2 -> 50 ADP + 50 Phosphate + 50 H+ + PAS_chr3_0338_DSB_M9_misfolding_acc | endoplasmic reticulum | - | - | -
PAS_chr3_0343_DSB_PDI_II_PDI1_ERV2_Ero1p_complex Formation of folding complex with Kar2ATP and disulfide bond formation | PDI-ox + PAS_chr3_0343_Kar2ATPcplx -> PDI + PAS_chr3_0343_DSB | endoplasmic reticulum | - | - | -
PAS_chr3_0343_DSB_ERNG_NG_OSTC_complex ER N-glycosylation | 2 (Glc)3(GlcNAc)2(Man)9(PP-Dol)1 + PAS_chr3_0343_DSB -> 2 Dolichyl phosphate + PAS_chr3_0343_DSB_G3M9 | endoplasmic reticulum | - | - | -
PAS_chr3_0343_DSB_ERNG_FLI_NG_Cwh41p_complex ER Glycan trimming I | 2 H2O + PAS_chr3_0343_DSB_G3M9 -> 2 D-Glucose + PAS_chr3_0343_DSB_G2M9 | endoplasmic reticulum | - | - | -
PAS_chr3_0343_DSB_ERNG_FLII_NG_Rot2p_complex ER Glycan trimming II | 2 H2O + PAS_chr3_0343_DSB_G2M9 -> 2 D-Glucose + PAS_chr3_0343_DSB_G1M9 | endoplasmic reticulum | - | - | -
PAS_chr3_0343_DSB_ERNG_FLIII_NG_Rot2p_complex ER Glycan trimming III | 2 H2O + PAS_chr3_0343_DSB_G1M9 -> 2 D-Glucose + PAS_chr3_0343_DSB_M9 | endoplasmic reticulum | - | - | -
PAS_chr3_0343_DSB_ERNG_FLIV_NG_Mns1p_complex ER demanosylation I | 2 H2O + PAS_chr3_0343_DSB_M9 -> 2 D-Mannose + PAS_chr3_0343_DSB_M8 | endoplasmic reticulum | - | - | -
PAS_chr3_0343_DSB_M8_s_COPII_normal_ERGL1A_sec_Sec12p_Sar1p_Sec23p_Sec24p_Erv29p_Bet1p_Bos1p_complex Pre budding complex forming for soluble proteins | H2O + GTP + PAS_chr3_0343_DSB_M8 -> Phosphate + H+ + GDP + PAS_chr3_0343_DSB_M8_COP_coated | endoplasmic reticulum | - | - | -
PAS_chr3_0343_DSB_M8_s_COPII_normal_ERGL1A_sec_Sec12p_Sar1p_Shl23p_Lst1p_Erv29p_Bet1p_Bos1p_complex Pre budding complex forming for soluble proteins | H2O + GTP + PAS_chr3_0343_DSB_M8 -> Phosphate + H+ + GDP + PAS_chr3_0343_DSB_M8_COP_coated | endoplasmic reticulum | - | - | -
PAS chr3 0343 DSB M9 ERAD misfold sec Kar2p complex | 9 ATP + 9 H2O + PAS_chr3_0343_DSB_M9 -> 9 ADP + 9 Phosphate + 9 H+ + PAS_chr3_0343_DSB_M9_misf | endoplasmic reticulum | - | - | -
PAS chr3 0343 DSB M9 ERAD2A sec Pdi1p complex | 2 Reduced glutathione + PAS_chr3_0343_DSB_M9_misf -> 2 H+ + Oxidized glutathione + PAS_chr3_0343_DSB_M9_misf_G1 | endoplasmic reticulum | - | - | -
PAS_chr3_0343_DSB_M9_ER demanosylation_s_ERAD3A_sec_Mns1p_complex | 2 H2O + PAS_chr3_0343_DSB_M9_misf_G1 -> 2 D-Mannose + PAS_chr3_0343_DSB_M9_misf_G2 | endoplasmic reticulum | - | - | -
PAS_chr3_0343_DSB_M9_ERNG_FL_NG_Htm1p_Pdi1P complex ER demanosylation | 2 H2O + PAS_chr3_0343_DSB_M9_misf_G2 -> 2 D-Mannose + PAS_chr3_0343_DSB_M9_misf_G3 | endoplasmic reticulum | - | - | -
PAS chr3 0343 DSB M9 GPImisfoldII | PAS_chr3_0343_DSB_M9_misf_G3 -> PAS_chr3_0343_DSB_M9_misf_G4 | endoplasmic reticulum | - | - | -
PAS_chr3_0343_DSB_M9_Survaliancecplx formation of misfoled protein_Yos9p_Hrd3p_Hrd1p_Usa1p_Der1p | PAS_chr3_0343_DSB_M9_misf_G4 -> PAS_chr3_0343_DSB_M9_misf_G5 | endoplasmic reticulum | - | - | -
PAS chr3 0343 DSB M9 cycle accumulation sec pdi1p ero1p complex | 10 Oxygen + 20 Reduced glutathione + PAS_chr3_0343_DSB_M9_misf -> 10 H2O2 + 10 Oxidized glutathione + PAS_chr3_0343_DSB_M9_misf2 | endoplasmic reticulum | - | - | -
PAS chr3 0343 DSB M9 cycle accumulation sec acc kar2p complex | 90 ATP + 90 H2O + PAS_chr3_0343_DSB_M9_misf2 -> 90 ADP + 90 Phosphate + 90 H+ + PAS_chr3_0343_DSB_M9_misfolding_acc | endoplasmic reticulum | - | - | -
PAS_chr4_0844_DSB_PDI_II_PDI1_ERV2_Ero1p_complex Formation of folding complex with Kar2ATP and disulfide bond formation | 2 PDI-ox + PAS_chr4_0844_Kar2ATPcplx -> 2 PDI + PAS_chr4_0844_DSB | endoplasmic reticulum | - | - | -
PAS chr4 0844 DSB ERAD misfold sec Kar2p complex | 12 ATP + 12 H2O + PAS_chr4_0844_DSB -> 12 ADP + 12 Phosphate + 12 H+ + PAS_chr4_0844_DSB_misf | endoplasmic reticulum | - | - | -
PAS chr4 0844 DSB ERAD2A sec Pdi1p complex | 4 Reduced glutathione + PAS_chr4_0844_DSB_misf -> 4 H+ + 2 Oxidized glutathione + PAS_chr4_0844_DSB_misf_G1 | endoplasmic reticulum | - | - | -
PAS_chr4_0844_DSB_ER no real function3 | PAS_chr4_0844_DSB_misf_G1 -> PAS_chr4_0844_DSB_misf_G2 | endoplasmic reticulum | - | - | -
PAS_chr4_0844_DSB_ER no real function4 | PAS_chr4_0844_DSB_misf_G2 -> PAS_chr4_0844_DSB_misf_G3 | endoplasmic reticulum | - | - | -
PAS chr4 0844 DSB GPImisfoldII | PAS_chr4_0844_DSB_misf_G3 -> PAS_chr4_0844_DSB_misf_G4 | endoplasmic reticulum | - | - | -
PAS_chr4_0844_DSB_Survaliancecplx formation of misfoled protein_Yos9p_Hrd3p_Hrd1p_Usa1p_Der1p | PAS_chr4_0844_DSB_misf_G4 -> PAS_chr4_0844_DSB_misf_G5 | endoplasmic reticulum | - | - | -
PAS chr4 0844 DSB cycle accumulation sec pdi1p ero1p complex | 20 Oxygen + 40 Reduced glutathione + PAS_chr4_0844_DSB_misf -> 20 H2O2 + 20 Oxidized glutathione + PAS_chr4_0844_DSB_misf2 | endoplasmic reticulum | - | - | -
PAS chr4 0844 DSB cycle accumulation sec acc kar2p complex | 120 ATP + 120 H2O + PAS_chr4_0844_DSB_misf2 -> 120 ADP + 120 Phosphate + 120 H+ + PAS_chr4_0844_DSB_misfolding_acc | endoplasmic reticulum | - | - | -
PAS_chr4_0844_DSB_s_COPII_normal_ERGL1A_sec_Sec12p_Sar1p_Sec23p_Sec24p_Erv29p_Bet1p_Bos1p_complex Pre budding complex forming for soluble proteins | H2O + GTP + PAS_chr4_0844_DSB -> Phosphate + H+ + GDP + PAS_chr4_0844_DSB_COP_coated | endoplasmic reticulum | - | - | -
PAS_chr4_0844_DSB_s_COPII_normal_ERGL1A_sec_Sec12p_Sar1p_Shl23p_Lst1p_Erv29p_Bet1p_Bos1p_complex Pre budding complex forming for soluble proteins | H2O + GTP + PAS_chr4_0844_DSB -> Phosphate + H+ + GDP + PAS_chr4_0844_DSB_COP_coated | endoplasmic reticulum | - | - | -
dummyER_DSB_PDI_II_PDI1_ERV2_Ero1p_complex Formation of folding complex with Kar2ATP and disulfide bond formation | 0.0113053 PDI-ox + dummyER_Kar2ATPcplx -> 0.0113053 PDI + dummyER_DSB | endoplasmic reticulum | - | - | -
PAS chr1-1 0172 DSB ERAD sec Dsk2p Rad23p Uba1p complex | PAS_chr1-1_0172_DSB_misf_G6 -> PAS_chr1-1_0172_misfolding | cytoplasm | - | - | -
PAS_chr1-1_0172_degradation_misfolding_c | PAS_chr1-1_0172_misfolding -> PAS_chr1-1_0172_subunit | cytoplasm | - | - | -
r_PAS_chr1-1_0172_subunit_degradation | 149 H2O + 149 ATP + PAS_chr1-1_0172_subunit -> 149 H+ + 149 Phosphate + 6 L-Glutamine + 12 L-Glutamate + 149 ADP + 4 L-Methionine + 6 L-Serine + 7 L-Alanine + 7 L-Aspartate + 4 Glycine + 5 L-Asparagine + 9 L-Arginine + 2 L-Tryptophan + L-Phenylalanine + 11 L-Lysine + 6 L-Tyrosine + 3 L-Threonine + 4 L-Cysteine + 12 L-Leucine + 4 L-Histidine + 4 L-Valine + 4 L-Proline + 5 L-Isoleucine | cytoplasm | - | - | -
PAS_chr1-1_0172_DSB Mature | PAS_chr1-1_0172_DSB -> PAS_chr1-1_0172_DSB_mature | Golgi | - | - | -
PAS_chr1-1_0191 folding into m | PAS_chr1-1_0191_peptide -> PAS_chr1-1_0191_folding | mitochondrion | - | - | -
ATPS3m_no_1_fwd_complex_formation | PAS_chr3_0576_folding [mitochondrion] + PAS_chr3_0460_folding [mitochondrion] + PAS_chr1-4_0465_folding [mitochondrion] + PAS_chr3_0819_folding [mitochondrion] + PAS_chr2-2_0165_folding [mitochondrion] + PAS_chr1-1_0315_folding [mitochondrion] + PAS_chr1-1_0191_folding [mitochondrion] + 2 PAS_chr1-4_0445_folding [mitochondrion] + PAS_chr2-1_0751_folding [mitochondrion] + PAS_chr3_0059_folding [mitochondrion] + PAS_chr4_0892_folding [mitochondrion] + PAS_chr2-2_0119_folding [mitochondrion] + PAS_chr1-1_0484_folding [mitochondrion] + PAS_chr2-1_0612_folding [cytoplasm] -> ATPS3m_no_1_fwd_complex [cytoplasm] | several | - | - | -
PAS_chr1-1_0191 Misfolding | PAS_chr1-1_0191_folding -> PAS_chr1-1_0191_misfolding | mitochondrion | - | - | -
PAS_chr1-1_0191 Misfolding | PAS_chr1-1_0191_misfolding -> PAS_chr1-1_0191_subunit | mitochondrion | - | - | -
PAS_chr1-1_0200 folding into m | PAS_chr1-1_0200_peptide -> PAS_chr1-1_0200_folding | mitochondrion | - | - | -
PAS_chr1-1_0200 Misfolding | PAS_chr1-1_0200_folding -> PAS_chr1-1_0200_misfolding | mitochondrion | - | - | -
PAS_chr1-1_0200 Misfolding | PAS_chr1-1_0200_misfolding -> PAS_chr1-1_0200_subunit | mitochondrion | - | - | -
PAS_chr1-1_0202 folding into m | PAS_chr1-1_0202_peptide -> PAS_chr1-1_0202_folding | mitochondrion | - | - | -
PAS_chr1-1_0202 Misfolding | PAS_chr1-1_0202_folding -> PAS_chr1-1_0202_misfolding | mitochondrion | - | - | -
PAS_chr1-1_0202 Misfolding | PAS_chr1-1_0202_misfolding -> PAS_chr1-1_0202_subunit | mitochondrion | - | - | -
PAS_chr1-1_0203_degradation_misfolding_c | PAS_chr1-1_0203_misfolding -> PAS_chr1-1_0203_subunit | cytoplasm | - | - | -
r_PAS_chr1-1_0203_subunit_degradation | 770 H2O + 770 ATP + PAS_chr1-1_0203_subunit -> 770 H+ + 770 Phosphate + 14 L-Glutamine + 25 L-Glutamate + 770 ADP + 15 L-Methionine + 52 L-Serine + 50 L-Alanine + 23 L-Aspartate + 48 Glycine + 16 L-Asparagine + 20 L-Arginine + 13 L-Tryptophan + 44 L-Phenylalanine + 26 L-Lysine + 20 L-Tyrosine + 38 L-Threonine + 7 L-Cysteine + 60 L-Leucine + 8 L-Histidine + 49 L-Valine + 22 L-Proline + 44 L-Isoleucine | cytoplasm | - | - | -
PAS chr1-1 0203 M8 GLNG Golgi N linked glycosylation I sec Och1p complex | GDP-D-mannose + PAS_chr1-1_0203_M8 -> GDP + PAS_chr1-1_0203_M8_GNG_G1 | Golgi | - | - | -
PAS chr1-1 0203 M8 GLNG Golgi N linked glycosylation II sec MPOLI complex | 1.8 GDP-D-mannose + PAS_chr1-1_0203_M8_GNG_G1 -> 1.8 GDP + PAS_chr1-1_0203_M8_GNG_G2 | Golgi | - | - | -
PAS chr1-1 0203 M8 GLNG Golgi N linked glycosylation III sec MPoLII complex | 6 GDP-D-mannose + PAS_chr1-1_0203_M8_GNG_G2 -> 6 GDP + PAS_chr1-1_0203_M8_GNG_G3 | Golgi | - | - | -
PAS chr1-1 0203 M8 GLNG Golgi N linked glycosylation II sec Mnn2pA complex | 0.2 GDP-D-mannose + PAS_chr1-1_0203_M8_GNG_G3 -> 0.2 GDP + PAS_chr1-1_0203_M8_GNG_G4 | Golgi | - | - | -
PAS_chr1-1_0203_M8_GNG_G4 Mature | PAS_chr1-1_0203_M8_GNG_G4 -> PAS_chr1-1_0203_M8_GNG_G4_mature | Golgi | - | - | -
PAS chr1-1 0203 M8 GLNG Golgi N linked glycosylation II sec Mnn2pB complex | 0.2 GDP-D-mannose + PAS_chr1-1_0203_M8_GNG_G3 -> 0.2 GDP + PAS_chr1-1_0203_M8_GNG_G4 | Golgi | - | - | -
PAS chr1-1 0203 M8 GLNG Golgi N linked glycosylation II sec Mnn2pC complex | 0.2 GDP-D-mannose + PAS_chr1-1_0203_M8_GNG_G3 -> 0.2 GDP + PAS_chr1-1_0203_M8_GNG_G4 | Golgi | - | - | -
PAS_chr1-1_0212 folding into m | PAS_chr1-1_0212_peptide -> PAS_chr1-1_0212_folding | mitochondrion | - | - | -
PAS_chr1-1_0212 Misfolding | PAS_chr1-1_0212_folding -> PAS_chr1-1_0212_misfolding | mitochondrion | - | - | -
PAS_chr1-1_0212 Misfolding | PAS_chr1-1_0212_misfolding -> PAS_chr1-1_0212_subunit | mitochondrion | - | - | -
PAS chr1-1 0215 ERAD misfold sec Kar2p complex | 20 ATP + 20 H2O + PAS_chr1-1_0215 -> 20 ADP + 20 Phosphate + 20 H+ + PAS_chr1-1_0215_misf | endoplasmic reticulum | - | - | -
PAS_chr1-1_0215_ERAD2B | PAS_chr1-1_0215_misf -> PAS_chr1-1_0215_misf_G1 | endoplasmic reticulum | - | - | -
PAS_chr1-1_0215_ER no real function3 | PAS_chr1-1_0215_misf_G1 -> PAS_chr1-1_0215_misf_G2 | endoplasmic reticulum | - | - | -
PAS_chr1-1_0215_ER no real function4 | PAS_chr1-1_0215_misf_G2 -> PAS_chr1-1_0215_misf_G3 | endoplasmic reticulum | - | - | -
PAS chr1-1 0215 GPImisfoldII | PAS_chr1-1_0215_misf_G3 -> PAS_chr1-1_0215_misf_G4 | endoplasmic reticulum | - | - | -
PAS_chr1-1_0215_Survaliancecplx formation of misfoled protein_Yos9p_Hrd3p_Hrd1p_Usa1p_Der1p | PAS_chr1-1_0215_misf_G4 -> PAS_chr1-1_0215_misf_G5 | endoplasmic reticulum | - | - | -
PAS_chr1-1_0215_cycle_accumulation | PAS_chr1-1_0215_misf -> PAS_chr1-1_0215_misf2 | endoplasmic reticulum | - | - | -
PAS chr1-1 0215 cycle accumulation sec acc kar2p complex | 200 ATP + 200 H2O + PAS_chr1-1_0215_misf2 -> 200 ADP + 200 Phosphate + 200 H+ + PAS_chr1-1_0215_misfolding_acc | endoplasmic reticulum | - | - | -